One subsystem of 378_genome (pavan-kumar-s/community_modelling), a genome-scale metabolic model of an organism or community that the file does not name: 5 reactions and 3 genes.

1. 3-aminopropanal:NAD+ oxidoreductase, EC 1.2.1.19, 1.5.1.35
   2 H+ + NADH + beta-Alanine <=> H2O + NAD + 3-Aminopropanal  (cytosol)
   Genes: NODE_1_2214912_2216345

2. putrescine:2-oxoglutarate aminotransferase, EC 2.6.1.82
   2-Oxoglutarate + Putrescine => L-Glutamate + 4-Aminobutanal  (cytosol)
   Genes: NODE_1_1788686_1789792 or NODE_2_334727_333549

3. 4-aminobutanal:NAD+ 1-oxidoreductase, EC 1.2.1.19, 1.5.1.35
   H2O + NAD + 4-Aminobutanal => 2 H+ + NADH + GABA  (cytosol)
   Genes: NODE_1_2214912_2216345

4. rxn05118, EC 2.6.1.82
   4-Aminobutanal <=> H2O + 1-Pyrroline  (cytosol)
   Genes: NODE_1_1788686_1789792 or NODE_2_334727_333549

5. 1-pyrroline dehydrogenase, EC 1.2.1.19, 1.5.1.35
   2 H2O + NAD + 1-Pyrroline => 2 H+ + NADH + GABA  (cytosol)
   Genes: NODE_1_2214912_2216345

Genes: NODE_1_2214912_2216345, NODE_1_1788686_1789792, NODE_2_334727_333549

Subsystem: putrescine degradation I